Porphyrin and chlorophyll metabolism in Laribacter hongkongensis
Subsystem of 168471.0 (lanl/friendlyNets), a genome-scale metabolic model of Laribacter hongkongensis. It holds 27 reactions and 20 genes.
The model file names no subsystems; reactions are grouped by the subsystem or pathway that their identifiers have in BiGG, VMH, KEGG or MetaCyc, so a group may be only a fragment of its pathway.

- UroporphyrinogenI + 4 H+ => CoproporphyrinogenI + 4 CO2 in the cytosol. Uroporphyrinogen I carboxy-lyase (EC 4.1.1.37), encoded by WP_088861547.1.
- Cob(I)yrinate diamide + ATP + H+ => Triphosphate + Adenosyl cobyrinate diamide in the cytosol. ATP:cob(I)yrinic acid-a,c-diamide Cobeta-adenosyltransferase (EC 2.5.1.17), encoded by WP_088860779.1.
- 2 5-Aminolevulinate => 2 H2O + H+ + Porphobilinogen in the cytosol. 5-aminolevulinate hydro-lyase (adding 5-aminolevulinate and cyclizing; porphobilinogen-forming) (EC 4.2.1.24), encoded by WP_088862025.1.
- 4 Porphobilinogen + H2O => Hydroxymethylbilane + 4 NH3 in the cytosol. porphobilinogen:(4-[2-carboxyethyl]-3-[carboxymethyl]pyrrol-2-yl)methyltransferase (hydrolysing) (EC 2.5.1.61, 4.3.1.8), encoded by WP_088861723.1.
- Hydroxymethylbilane <=> UroporphyrinogenIII + H2O in the cytosol. Hydroxymethylbilane hydro-lyase(cyclizing) (EC 4.2.1.75), encoded by WP_088859798.1.
- 4 H+ + UroporphyrinogenIII => 4 CO2 + CoproporphyrinogenIII in the cytosol. Uroporphyrinogen-III carboxy-lyase (EC 4.1.1.37), encoded by WP_088861547.1.
- CoproporphyrinogenIII + 2 S-Adenosyl-L-methionine => ProtoporphyrinogenIX + 2 5'-Deoxyadenosine + 2 CO2 + 2 L-Methionine in the cytosol. coproporphyrinogen-III:S-adenosyl-L-methionine oxidoreductase(decarboxylating) (EC 1.3.98.3, 1.3.99.22), encoded by WP_012695840.1.
- 3 O2 + 2 ProtoporphyrinogenIX => 2 Protoporphyrin + 6 H2O in the cytosol. Protoporphyrinogen-IX:oxygen oxidoreductase (EC 1.3.3.4), encoded by WP_088861219.1.
- Protoporphyrin + Fe2+ <=> Heme + 2 H+ in the cytosol. protoheme ferro-lyase (protoporphyrin-forming) (EC 4.99.1.1), encoded by WP_088861232.1.
- Heme + Farnesyldiphosphate + H2O => hemeO + PPi + H+ in the cytosol. protoheme IX farnesyltransferase (EC 2.5.1.-), encoded by WP_088861856.1.
- 3 O2 + ProtoporphyrinogenIX <=> 3 H2O2 + Protoporphyrin in the cytosol. protoporphyrinogen oxidase (EC 1.3.3.4), encoded by WP_088861219.1.
- O2 + 2 H+ + CoproporphyrinogenIII => 2 H2O + 2 CO2 + ProtoporphyrinogenIX in the cytosol. Coproporphyrinogen:oxygen oxidoreductase(decarboxylating) (EC 1.3.3.3), encoded by WP_012696202.1.
- Precorrin 2 + NAD <=> Sirohydrochlorin + NADH + 2 H+ in the cytosol. S-Adenosyl-L-methionine:uroporphyrin-III C-methyltransferase (EC 1.3.1.76), encoded by WP_161493567.1.
- Siroheme + 2 H+ <=> Sirohydrochlorin + Fe2+ in the cytosol. S-Adenosyl-L-methionine:uroporphyrin-III C-methyltransferase (EC 4.99.1.4), encoded by WP_161493567.1.
- O2 + 4 H+ + 4 Fe2+ => 4 fe3 + 2 H2O in the cytosol. Fe(II):oxygen oxidoreductase (EC 1.16.3.1), encoded by WP_012696717.1.
- 5-Aminolevulinate <=> L-Glutamate1-semialdehyde in the cytosol. (S)-4-Amino-5-oxopentanoate 4,5-aminomutase (EC 5.4.3.8), encoded by WP_088859770.1.
- NADPH + H+ + L-Glutamyl-tRNA-Glu <=> NADP + L-Glutamate1-semialdehyde + tRNA-Glu in the cytosol. L-glutamate-semialdehyde: NADP+ oxidoreductase(L-glutamyl-tRNA(Glu)-forming) (EC 1.2.1.70), encoded by WP_012698548.1.
- tRNA-Glu + ATP + L-Glutamate => L-Glutamyl-tRNA-Glu + PPi + AMP + H+ in the cytosol. L-Glutamate:tRNA(Glu) ligase (AMP-forming) (EC 6.1.1.17, 6.1.1.24), encoded by WP_088861944.1.
- Co2+ + Hydrogenobyrinate diamide + H2O + ATP => Cob(II)yrinate diamide + ADP + Phosphate + 2 H+ in the cytosol. hydrogenobyrinic-acid-a,c-diamide:cobalt cobalt-ligase (ADP-forming) (EC 6.6.1.2), encoded by WP_147640125.1.
- Cobinamide + ATP + H+ => Triphosphate + Adenosyl cobinamide in the cytosol. ATP:cobinamide Cobeta-adenosyltransferase (EC 2.5.1.17), encoded by WP_088860779.1 or WP_088860779.1.
- Adenosyl cobinamide + ATP => Adenosyl cobinamide phosphate + ADP + H+ in the cytosol. Adenosyl cobinamide kinase (EC 2.7.1.156), encoded by WP_012698663.1.
- GTP + Adenosyl cobinamide phosphate => Adenosylcobinamide-GDP + PPi + H+ in the cytosol. Adenosyl cobinamide phosphate guanyltransferase (EC 2.7.7.62), encoded by WP_012698663.1.
- alpha-Ribazole + Adenosylcobinamide-GDP <=> Calomide + H+ + GMP in the cytosol. Adenosylcobalamin 5'-phosphate synthase (EC 2.7.8.26), encoded by WP_088861813.1.
- GTP + Adenosyl cobinamide => GDP + H+ + Adenosyl cobinamide phosphate in the cytosol. rxn04413 (EC 2.7.1.156), encoded by WP_012698663.1.
- ATP + Cbl => Calomide + Triphosphate in the cytosol. ATP:cob(I)alamin Co-beta-adenosyltransferase (EC 2.5.1.17), encoded by WP_088860779.1.
- Dimethylbenzimidazole + Nicotinate ribonucleotide <=> Niacin + H+ + alpha-Ribazole 5'-phosphate in the cytosol. Nicotinate-nucleotide:dimethylbenzimidazole phospho-D-ribosyltransferase (EC 2.4.2.21), encoded by WP_088862041.1.
- alpha-Ribazole 5'-phosphate + H2O => alpha-Ribazole + Phosphate in the cytosol. alpha-ribazole 5-phosphate phosphatase (EC 3.1.3.73), encoded by WP_088861817.1.

Genes: WP_088861547.1, WP_088861723.1, WP_088859798.1, WP_088860779.1, WP_088861944.1, WP_088861856.1, WP_088862025.1, WP_161493567.1, WP_012698663.1, WP_088859770.1, WP_012695840.1, WP_147640125.1, WP_088861817.1, WP_012696202.1, WP_088861813.1, WP_088861219.1, WP_012696717.1, WP_088862041.1, WP_012698548.1, WP_088861232.1